m9-EX_fer_e:2.91Context_Model (extrevaro/e-merlin): tRNA charging
Organism: Pseudomonas putida KT2440
3 reactions and 3 genes.
The model file names no subsystems; reactions are grouped by the subsystem or pathway that their identifiers have in BiGG, VMH, KEGG or MetaCyc, so a group may be only a fragment of its pathway.

reaction | equation | compartment | EC | gene rule | PMID
Selenocysteine synthase | Selenophosphate + L-Seryl-tRNA(Sec) => H+ + Phosphate + L-Selenocysteinyl-tRNA(Sec) | cytosol | 2.9.1.1 | PP_0493 | -
Threonyl-tRNA synthetase | ATP C10H12N5O13P3 + L-Threonine + TRNA(Thr) => AMP C10H12N5O7P + Diphosphate + L-Threonyl-tRNA(Thr) | cytosol | 6.1.1.3 | PP_2465 | -
Alanyl-tRNA synthetase | L-Alanine + ATP C10H12N5O13P3 + TRNA(Ala) => L-Alanyl-tRNA(Ala) + AMP C10H12N5O7P + Diphosphate | cytosol | 6.1.1.7 | PP_4474 | -